Cofactor and Prosthetic Group Metabolism in an organism or community that the file does not name
Subsystem of SRR9206399.asm1 (Gibbons-Lab/2021_microbiome_course_data), a genome-scale metabolic model of an organism or community that the file does not name. It holds 21 reactions and 25 genes.
The model file names no subsystems; reactions are grouped by the subsystem or pathway that their identifiers have in BiGG, VMH, KEGG or MetaCyc, so a group may be only a fragment of its pathway.

reaction | equation | compartment | EC | gene rule | PMID
Alkaline phosphatase (Dihydroneopterin) | 2-Amino-4-hydroxy-6-(erythro-1,2,3-trihydroxypropyl)dihydropteridine triphosphate + 3 H2O => Dihydroneopterin + 2 H+ + 3 Phosphate | cytosol | - | k141_30_212 | -
GTP cyclohydrolase II | GTP + 3 H2O => 2 5 Diamino 6 hydroxy 4 5 phosphoribosylamino pyrimidine + Formate + 2 H+ + Diphosphate | cytosol | - | k141_51_7 | -
ATP:GTP 3'-diphosphotransferase | ATP + GTP => AMP + Guanosine 3'-diphosphate 5'-triphosphate + H+ | cytosol | 2.7.6.5 | k141_55_128 | -
6-hydroxymethyl-dihydropterin pyrophosphokinase | 6-hydroxymethyl dihydropterin + ATP => 6-hydroxymethyl-dihydropterin pyrophosphate + AMP + H+ | cytosol | - | k141_44_72 | -
Lipoate-ATP adenylate transferase | ATP + H+ + Lipoate => Lipoyl-AMP + Diphosphate | cytosol | - | k141_11_30 | -
Nicotinamide ribonucleotide phosphohydrolase | H2O + NMN => Phosphate + N Ribosylnicotinamide | cytosol | - | k141_80_57 | -
Purine-nucleoside phosphorylase | Phosphate + N Ribosylnicotinamide <=> Nicotinamide + Alpha-D-Ribose 1-phosphate + H+ | cytosol | - | k141_20_14 | -
Nucleotide phosphatase | Nicotinate D-ribonucleoside + Phosphate <=> Nicotinate + Alpha-D-Ribose 1-phosphate + H+ | cytosol | - | k141_20_14 | -
Pantothenate synthase | Beta-Alanine + ATP + (R)-Pantoate => AMP + (R)-Pantothenate + Diphosphate + H+ | cytosol | - | k141_13_80 | -
Phosphopantothenate-cysteine ligase | D-4'-Phosphopantothenate + CTP + L-Cysteine => N-((R)-4-Phosphopantothenoyl)-L-cysteine + CMP + Diphosphate + H+ | cytosol | - | k141_31_159 | -
Pyridoxal kinase | ATP + Pyridoxal => ADP + Pyridoxal 5'-phosphate + H+ | cytosol | - | k141_57_149 | -
Riboflavin kinase | ATP + Riboflavin C17H20N4O6 => ADP + FMN C17H19N4O9P + H+ | cytosol | - | k141_80_93 | -
FMN adenylyltransferase | ATP + FMN C17H19N4O9P + H+ => FAD + Diphosphate | cytosol | - | k141_80_93 | -
Riboflavin synthase | 4-(1-D-Ribitylamino)-5-aminouracil + 3,4-dihydroxy-2-butanone 4-phosphate => 6,7-Dimethyl-8-(1-D-ribityl)lumazine + 2 H2O + Phosphate | cytosol | - | k141_13_101 | -
Staphyloferrin A Mediated Iron Acquisition | Fe2+ + Staphyloferrin A <=> Iron bound extracellular staphyloferrin A | extracellular space | - | k141_72_310 | -
Staphyloferrin B Mediated Iron Acquisition | Fe2+ + Staphyloferrin B <=> Iron bound extracellular staphyloferrin B | extracellular space | - | k141_72_310 | -
Superoxide dismutase | 2 Superoxide anion + 2 H+ => Hydrogen peroxide + O2 | cytosol | - | k141_53_266 | -
Hydrogen peroxide reductase (thioredoxin) | Hydrogen peroxide + Reduced thioredoxin => 2 H2O + Oxidized thioredoxin | cytosol | 1.11.1.15, 1.11.1.16 | k141_16_257 or k141_29_46 or k141_53_10 or k141_55_154 or k141_72_120 or (k141_16_257 and k141_55_154) or (k141_29_46 and k141_55_154) or (k141_29_46 and k141_69_40) or (k141_69_40 and k141_72_120) or (k141_16_257 and k141_16_258 and k141_72_120) or (k141_16_257 and k141_29_46 and k141_55_154) | -
Glycine-cleavage complex | GcvH N6-(lipoyl)lysine + Glycine + H+ => CO2 + S-Aminomethyldihydrolipoylprotein (gcvH) | cytosol | - | k141_78_274 and k141_80_80 | -
Glycine cleavage complex | S-Aminomethyldihydrolipoylprotein (gcvH) + 5,6,7,8-Tetrahydrofolate => Dihydrolipolprotein (gcvH) + 5,10-Methylenetetrahydrofolate + Ammonium | cytosol | - | k141_69_16 and k141_80_80 | -
Glycine-cleavage complex | Dihydrolipolprotein (gcvH) + NAD+ <=> GcvH N6-(lipoyl)lysine + H+ + NADH | cytosol | - | k141_11_29 and k141_80_80 | -

Genes: k141_30_212, k141_80_93, k141_78_274, k141_80_80, k141_69_16, k141_11_29, k141_51_7, k141_55_128, k141_44_72, k141_11_30, k141_80_57, k141_20_14, k141_13_80, k141_31_159, k141_57_149, k141_13_101, k141_72_310, k141_53_266, k141_16_257, k141_29_46, k141_53_10, k141_55_154, k141_72_120, k141_69_40, k141_16_258